De Novo Triacylglycerol Biosynthesis TG(18:1(9Z)/20:3(8Z,11Z,14Z)/20:3(5Z,8Z,11Z)) (SMP0033186, PW034088)

Organism: Homo sapiens
Category: Metabolite Pathway / Metabolic

Reactions
1. NADH + Dihydroxyacetone phosphate + Hydrogen Ion => NAD + Glycerol 3-phosphate; enzyme: Glycerol-3-phosphate dehydrogenase [NAD(+)], cytoplasmic (GPD1)
2. Oleoyl-CoA + Glycerol 3-phosphate => Coenzyme A + LPA(18:1(9Z)/0:0); enzyme: Glycerol-3-phosphate acyltransferase 1, mitochondrial (GPAM)
3. LPA(18:1(9Z)/0:0) + Dihomo-gamma-Linolenoyl-CoA => Coenzyme A + PA(18:1(9Z)/20:3(8Z,11Z,14Z)); enzyme: 1-acyl-sn-glycerol-3-phosphate acyltransferase alpha (AGPAT1)
4. Water + PA(18:1(9Z)/20:3(8Z,11Z,14Z)) => DG(18:1(9Z)/20:3(8Z,11Z,14Z)/0:0) + Phosphate; enzyme: Phosphatidate phosphatase LPIN1 (LPIN1)
5. DG(18:1(9Z)/20:3(8Z,11Z,14Z)/0:0) + Meadoyl-CoA => Coenzyme A + TG(18:1(9Z)/20:3(8Z,11Z,14Z)/20:3(5Z,8Z,11Z)); enzyme: Diacylglycerol O-acyltransferase 1 (DGAT1)

Linked pathways
Glycolysis via Dihydroxyacetone phosphate

Proteins
Glycerol-3-phosphate acyltransferase 1, mitochondrial (GPAM, Q9HCL2); Glycerol-3-phosphate dehydrogenase [NAD(+)], cytoplasmic (GPD1, P21695); 1-acyl-sn-glycerol-3-phosphate acyltransferase alpha (AGPAT1, Q99943); Diacylglycerol O-acyltransferase 1 (DGAT1, O75907); Phosphatidate phosphatase LPIN1 (LPIN1, Q14693)

Metabolites
Coenzyme A; DG(18:1(9Z)/20:3(8Z,11Z,14Z)/0:0); Dihomo-gamma-Linolenoyl-CoA; Dihydroxyacetone phosphate; Glycerol 3-phosphate; Hydrogen Ion; LPA(18:1(9Z)/0:0); Meadoyl-CoA; NAD; NADH; Oleoyl-CoA; PA(18:1(9Z)/20:3(8Z,11Z,14Z)); Phosphate; TG(18:1(9Z)/20:3(8Z,11Z,14Z)/20:3(5Z,8Z,11Z)); Water

Summary
A triglyceride (TG, triacylglycerol, TAG, or triacylglyceride) is an ester derived from glycerol and three fatty acids. Triglycerides are the main constituents of body fat in humans and other animals, as well as vegetable fat. They are also present in the blood to enable the bidirectional transference of adipose fat and blood glucose from the liver, and are a major component of human skin oils. (Wikipedia) De novo biosynthesis of triglycerides is also known as the phosphatidic acid pathway, and it is mainly associated with the liver and adipose tissue. All membrane-localized enzymes are coloured dark green in the image. First, dihydroxyacetone phosphate (or glycerone phosphate) from glycolysis is used by the cytosolic enzyme glycerol-3-phosphate dehydrogenase [NAD(+)] to synthesize sn-glycerol 3-phosphate. Second, the mitochondrial outer membrane enzyme glycerol-3-phosphate acyltransferase esterifies an acyl-group to the sn-1 position of sn-glycerol 3-phosphate to form 1-acyl-sn-glycerol 3-phosphate (lysophosphatidic acid or LPA). The next three steps are localized to the endoplasmic reticulum membrane. The enzyme 1-acyl-sn-glycerol-3-phosphate acyltransferase converts LPA into phosphatidic acid (1,2-diacyl-sn-glycerol 3-phosphate) by esterifying an acyl-group to the sn-2 position of the glycerol backbone. Next, magnesium-dependent phosphatidate phosphatase catalyzes the conversion of phosphatidic acid into diacylglycerol. Last, the enzyme diacylglycerol O-acyltransferase synthesizes triacylglycerol from diacylglycerol and a fatty acyl-CoA.

References
PMID 18238778, PMID 21873652, PMID 16214399, PMID 8944226, PMID 24549054, PMID 7772607, PMID 14702039, PMID 17974005